LPL_RA11 (Devlin-Moyer/macaw): L-arginine biosynthesis III (via N-acetyl-L-citrulline)
Organism: Lactiplantibacillus plantarum WCFS1
5 reactions and 10 genes.

1. carbamoyl phosphate synthase;carbamoyl-phosphate synthetase;glutamine-dependent carbamoyl-phosphate synthase;carbamoyl-phosphate synthase (glutamine-hydrolysing);carbamoyl phosphate synthetase, EC 6.3.5.5
   2 ATP + L-glutamine + hydrogencarbonate + H2O → 2 ADP + carbamoyl phosphate + L-glutamate + 2 H+ + phosphate  (system)
   Genes: lp_0526 or lp_0527 or lp_1783 or lp_1784 or lp_2700 or lp_2701

2. N-acetylglutamylphosphate reductase;N-acetyl-gamma-glutamyl-phosphate reductase, EC 1.2.1.38
   N-acetyl-L-glutamate 5-semialdehyde + NADP+ + phosphate ⇌ N-acetylglutamyl-phosphate + NADPH + H+  (system)
   Genes: lp_0528

3. acetylglutamate kinase, EC 2.7.2.8
   N-acetyl-L-glutamate + ATP ⇌ ADP + N-acetylglutamyl-phosphate  (system)
   Genes: lp_0530

4. argininosuccinate synthase;arginosuccinate synthetase, EC 6.3.4.5
   ATP + L-aspartate + L-citrulline → AMP + L-arginino-succinate + diphosphate + H+  (system)
   Genes: lp_0775

5. argininosuccinate lyase;argininosuccinase, EC 4.3.2.1
   L-arginino-succinate ⇌ L-arginine + fumarate  (system)
   Genes: lp_0776

Genes: lp_0526, lp_0527, lp_1783, lp_1784, lp_2700, lp_2701, lp_0776, lp_0528, lp_0530, lp_0775